868129.3 (emmamglass/ProbioticsAndWomensHealth): Methane metabolism
Organism: Prevotella bivia DSM 20514
5 reactions and 6 genes.
The model file names no subsystems; reactions are grouped by the subsystem or pathway that their identifiers have in BiGG, VMH, KEGG or MetaCyc, so a group may be only a fragment of its pathway.
The model names genes by KEGG entries, such as pit:PIN17_0073. These are probably homologs, not this organism's own genes.

reaction | equation | compartment | EC | gene rule | PMID
rxn15964_c: 5,10-methylenetetrahydromethanopterin:glycine hydroxymethyltransferase | H4MPT + L-Serine <-> 5,10-Methylenetetrahydromethanopterin + H2O + Glycine | cytosol | 2.1.2.-, 2.1.2.1 | pit:PIN17_0073 or aji:C0Z10_10315 | -
rxn07849_c: rxn07849 | Formylmethanofuran + H2O <-> Methanofuran + Formate | cytosol | 1.2.99.5 | mhz:Metho_1080 | -
rxn31335_c: Fructose-Bisphosphate Aldolase, Putative | Glycerone-phosphate + Glyceraldehyde3-phosphate <-> D-fructose-1,6-bisphosphate | cytosol | 4.1.2.13 | pfus:ADJ77_04515 | -
rxn31218_c: Fructose-1,6-Bisphosphatase, Putative / D-Fructose-1,6-Bisphosphate 1-Phosphohydrolase, Putative / Fbpase, Putative | D-fructose-1,6-bisphosphate + H2O <-> D-fructose-6-phosphate + Phosphate | cytosol | 3.1.3.11 | pmz:HMPREF0659_A6511 | -
rxn34257_c: Phosphofructokinase | ATP + D-fructose-6-phosphate <-> ADP + H+ + D-fructose-1,6-bisphosphate | cytosol | 2.7.1.11 | pfus:ADJ77_11135 | -